Lipopolysaccharide biosynthesis - Pseudomonas putida ND6
KEGG pathway ppi00540
Organism: Pseudomonas putida ND6 (Prokaryotes > Bacteria > other Gammaproteobacteria > Pseudomonas)
Projected from a reference pathway through KEGG orthologs, so not all of it need apply to this organism.
Class: Metabolism > Glycan biosynthesis and metabolism

[KDO2-lipid A biosynthesis, Raetz pathway, LpxL-LpxM type (module M00060, partly present)]
Step 1: UDP-N-acetyl-alpha-D-glucosamine => UDP-3-O-(3-hydroxytetradecanoyl)-N-acetylglucosamine. (3R)-3-Hydroxytetradecanoyl-[acyl-carrier protein] + UDP-N-acetyl-alpha-D-glucosamine <=> Acyl-carrier protein + UDP-3-O-(3-hydroxytetradecanoyl)-N-acetylglucosamine (R04567, EC 2.3.1.129). Catalysed by UDP-N-acetylglucosamine acyltransferase: YSA_02560.
Step 2: UDP-3-O-(3-hydroxytetradecanoyl)-N-acetylglucosamine => UDP-3-O-(3-hydroxytetradecanoyl)-D-glucosamine. UDP-3-O-(3-hydroxytetradecanoyl)-N-acetylglucosamine + H2O <=> UDP-3-O-(3-hydroxytetradecanoyl)-D-glucosamine + Acetate (R04587, EC 3.5.1.108). Catalysed by UDP-3-O-[3-hydroxymyristoyl] N-acetylglucosamine deacetylase: YSA_02976.
Step 3: UDP-3-O-(3-hydroxytetradecanoyl)-D-glucosamine => UDP-2,3-bis(3-hydroxytetradecanoyl)glucosamine. UDP-3-O-(3-hydroxytetradecanoyl)-D-glucosamine + (3R)-3-Hydroxytetradecanoyl-[acyl-carrier protein] <=> UDP-2,3-bis(3-hydroxytetradecanoyl)glucosamine + Acyl-carrier protein (R04550, EC 2.3.1.191). Catalysed by UDP-3-O-[3-hydroxymyristoyl] glucosamine N-acyltransferase: YSA_02563.
Step 4: UDP-2,3-bis(3-hydroxytetradecanoyl)glucosamine => Lipid X. UDP-2,3-bis(3-hydroxytetradecanoyl)glucosamine + H2O <=> UMP + Lipid X (R04549, EC 3.6.1.54). Catalysed by UDP-2,3-diacylglucosamine hydrolase: YSA_10025.
Step 5: UDP-2,3-bis(3-hydroxytetradecanoyl)glucosamine + Lipid X => Lipid A disaccharide. UDP-2,3-bis(3-hydroxytetradecanoyl)glucosamine + Lipid X <=> UDP + Lipid A disaccharide (R04606, EC 2.4.1.182). Catalysed by lipid-A-disaccharide synthase: YSA_02559.
Step 6: Lipid A disaccharide => 2,3,2'3'-Tetrakis(3-hydroxytetradecanoyl)-D-glucosaminyl-1,6-beta-D-glucosamine 1,4'-bisphosphate. ATP + Lipid A disaccharide <=> ADP + 2,3,2'3'-Tetrakis(3-hydroxytetradecanoyl)-D-glucosaminyl-1,6-beta-D-glucosamine 1,4'-bisphosphate (R04657, EC 2.7.1.130). Catalysed by tetraacyldisaccharide 4'-kinase: YSA_01935.
Step 7: 2,3,2'3'-Tetrakis(3-hydroxytetradecanoyl)-D-glucosaminyl-1,6-beta-D-glucosamine 1,4'-bisphosphate => 3-Deoxy-D-manno-octulosonyl-lipid IV(A). 2,3,2'3'-Tetrakis(3-hydroxytetradecanoyl)-D-glucosaminyl-1,6-beta-D-glucosamine 1,4'-bisphosphate + CMP-3-deoxy-D-manno-octulosonate <=> 3-Deoxy-D-manno-octulosonyl-lipid IV(A) + CMP (R04658, EC 2.4.99.12). Catalysed by 3-deoxy-D-manno-octulosonic-acid transferase: YSA_03954.
Step 8: 3-Deoxy-D-manno-octulosonyl-lipid IV(A) => KDO2-lipid IVA. 3-Deoxy-D-manno-octulosonyl-lipid IV(A) + CMP-3-deoxy-D-manno-octulosonate <=> KDO2-lipid IVA + CMP (R05074, EC 2.4.99.13). Catalysed by 3-deoxy-D-manno-octulosonic-acid transferase: YSA_03954.
Step 9: KDO2-lipid IVA => Lauroyl-KDO2-lipid IV(A). Dodecanoyl-[acyl-carrier protein] + KDO2-lipid IVA <=> Lauroyl-KDO2-lipid IV(A) + Acyl-carrier protein (R05146, EC 2.3.1.241). Catalysed by Kdo2-lipid IVA lauroyltransferase/acyltransferase: YSA_02313, YSA_05092.
Step 10: Lauroyl-KDO2-lipid IV(A) => KDO2-lipid A. Reaction R05075. No gene is listed for this step.

[Further reactions]
  1-Dephospho-KDO2-lipid A => 1-PEtN-KDO2-lipid A. Phosphatidylethanolamine + 1-Dephospho-KDO2-lipid A <=> Diacylglycerol + 1-PEtN-KDO2-lipid A (R12202, EC 2.7.8.43). Catalysed by lipid A ethanolaminephosphotransferase: YSA_04738, YSA_07719.
  Lipid IVB => Deacyl-lipid IVB. Lipid IVB + H2O <=> Deacyl-lipid IVB + (R)-3-Hydroxymyristic acid (R12198, EC 3.1.1.-). Catalysed by lipid A 3-O-deacylase: YSA_06542, YSA_09094, YSA_10630.
  2,3,2'3'-Tetrakis(3-hydroxytetradecanoyl)-D-glucosaminyl-1,6-beta-D-glucosamine 1,4'-bisphosphate => Deacyl-lipid IVA. 2,3,2'3'-Tetrakis(3-hydroxytetradecanoyl)-D-glucosaminyl-1,6-beta-D-glucosamine 1,4'-bisphosphate + H2O <=> Deacyl-lipid IVA + (R)-3-Hydroxymyristic acid (R12199, EC 3.1.1.-). Catalysed by lipid A 3-O-deacylase: YSA_06542, YSA_09094, YSA_10630.
  KDO2-lipid A => KDO2-lipid A 1-(2-aminoethyl diphosphate). Phosphatidylethanolamine + KDO2-lipid A <=> Diacylglycerol + KDO2-lipid A 1-(2-aminoethyl diphosphate) (R11555, EC 2.7.8.43). Catalysed by lipid A ethanolaminephosphotransferase: YSA_04738, YSA_07719.
  KDO2-lipid A 1-(2-aminoethyl diphosphate) => KDO2-lipid A 1,4'-bis(2-aminoethyl diphosphate). Phosphatidylethanolamine + KDO2-lipid A 1-(2-aminoethyl diphosphate) <=> Diacylglycerol + KDO2-lipid A 1,4'-bis(2-aminoethyl diphosphate) (R11557, EC 2.7.8.43). Catalysed by lipid A ethanolaminephosphotransferase: YSA_04738, YSA_07719.
  KDO2-lipid A => (S)-2-Hydroxymyristate-modified lipid A. KDO2-lipid A + 2-Oxoglutarate + Oxygen <=> (S)-2-Hydroxymyristate-modified lipid A + Succinate + CO2 (R12210, EC 1.14.11.-). Catalysed by beta-hydroxylase: YSA_00998, YSA_07762.
  Octadecanoyl-[acyl-carrier protein] + H. pylori KDO2-lipid IVA <=> Stearoyl-KDO2-lipid IVA + Acyl-carrier protein (R12193, EC 2.3.1.-). Catalysed by Kdo2-lipid IVA lauroyltransferase/acyltransferase: YSA_02313, YSA_05092.
  3-Deoxy-D-manno-octulosonyl-lipid IV(A) + CMP-3-deoxy-D-manno-octulosonate <=> Di[3-deoxy-D-manno-octulosonyl]-lipid IV(A) + CMP (R06285, EC 2.4.99.13). Catalysed by 3-deoxy-D-manno-octulosonic-acid transferase: YSA_03954.

[Other genes on the map]
  YSA_05701: lipopolysaccharide heptosyltransferase I [K02841; EC 2.4.99.23]
  YSA_05700: lipopolysaccharide heptosyltransferase II [K02843; EC 2.4.99.24]
  YSA_05705: lipopolysaccharide kinase [K02848; EC 2.7.1.235]
  YSA_00409: hypothetical protein [K19353; EC 2.7.8.-]
  YSA_05704: lipopolysaccharide core biosynthesis protein WaaG [K02844; EC 2.4.1.-]
